Pathway: Nitrogen cycle - Rhizobium leguminosarum bv. trifolii WSM2304
KEGG pathway rlt01310
Organism: Rhizobium leguminosarum bv. trifolii WSM2304 (Prokaryotes > Bacteria > Alphaproteobacteria > Rhizobium)
Projected from a reference pathway through KEGG orthologs, so not all of it need apply to this organism.
Only part of this genome's gene assignments is listed here.
Class: Pathway map

This map is essentially the same as map00910 Nitrogen metabolism, but an emphasis here is how chemical compounds are transformed as a biogeochemical cycle and how different microorganisms are involved in specific transformation processes represented by KEGG module M numbers. They include: nitrogen fixation of converting atmospheric nitrogen to ammonia by diazotrophs, such as Rhizobium and Klebsiella, nitrification or oxidation of ammonia to nitrite and nitrate by denitrifying bacteria, such as Nitrosospira, denitrification or reduction of nitrate ultimately to molecular nitrogen by denitrifying bacteria, such as Pseudomonas, dissimilatory nitrate reduction from nitrate to ammonia by many bacteria including Enterobacteria, and annamox or anaerobic ammonium oxidation for conversion of nitrite and ammonium ion directly to molecular nitrogen by certain Planctomycetota. In the nitrogen cycle, eukaryotes are involved only in the energy-consuming assimilatory nitrate reduction. More details of organism groups responsible for each transformation step can be viewed from Taxonomy mapping.

Assimilatory nitrate reduction, nitrate => ammonia (module M00531, complete in this genome):
(1) Nitrate => Nitrite. Nitrite + Acceptor + H2O <=> Nitrate + Reduced acceptor (R00798, EC 1.7.99.-). Catalysed by nitrate reductase (cytochrome): Rleg2_2938; nitrate reductase (cytochrome), electron transfer subunit: Rleg2_2937.
(2) Nitrite => Ammonia. Ammonia + 3 NAD+ + 2 H2O <=> Nitrite + 3 NADH + 3 H+ (R00787, EC 1.7.1.4). Catalysed by nitrite reductase [NAD(P)H] small subunit: Rleg2_1451; nitrite reductase [NAD(P)H] large subunit: Rleg2_1452. Alternatively: Ammonia + 3 NADP+ + 2 H2O <=> Nitrite + 3 NADPH + 3 H+ (R00789, EC 1.7.1.4). Catalysed by nitrite reductase [NAD(P)H] small subunit: Rleg2_1451; nitrite reductase [NAD(P)H] large subunit: Rleg2_1452.

Further reactions:
- Nitrogen => Ammonia. 16 ATP + Nitrogen + 8 Reduced ferredoxin + 8 H+ + 16 H2O <=> 16 Orthophosphate + 16 ADP + 8 Oxidized ferredoxin + 2 Ammonia + Hydrogen (R05185, EC 1.18.6.1). Catalysed by nitrogenase molybdenum-iron protein alpha chain: Rleg2_5053; nitrogenase molybdenum-iron protein beta chain: Rleg2_5054.
- Nitrate => Nitrite. 2 Ferrocytochrome + Nitrate <=> 2 Ferricytochrome + Nitrite + H2O (R03071, EC 1.9.6.1). Catalysed by nitrate reductase (cytochrome): Rleg2_2938.

Modules complete in this genome:
- Assimilatory nitrate reduction, nitrate => ammonia (M00531)
